One subsystem of SRR9275041.asm1 (Gibbons-Lab/2021_microbiome_course_data), a genome-scale metabolic model of an organism or community that the file does not name: 13 reactions and 16 genes.
The model file names no subsystems; reactions are grouped by the subsystem or pathway that their identifiers have in BiGG, VMH, KEGG or MetaCyc, so a group may be only a fragment of its pathway.

- FADH2 + Fumarate → FAD + Succinate in the cytosol. FRD (EC 1.3.5.1), encoded by k141_26_44 or (k141_26_44 and k141_26_45).
- ATP + CoA + Succinate ⇌ ADP + Phosphate + Succinyl-CoA in the cytosol. Succinyl-CoA synthetase (ADP-forming) (EC 6.2.1.5), encoded by k141_50_65 and k141_50_66.
- Fumarate + Menaquinol 8 → Menaquinone 8 + Succinate in the cytosol. Fumarate reductase, encoded by k141_26_44 or k141_40_78 or (k141_26_44 and k141_26_45).
- 2-Demethylmenaquinol 8 + Fumarate → 2-Demethylmenaquinone 8 + Succinate in the cytosol. Fumarate reductase (EC 1.3.99.1), encoded by k141_26_44 or k141_40_78 or (k141_26_44 and k141_26_45).
- Fumarate + H2O ⇌ L-Malate in the cytosol. Fumarase (EC 4.2.1.2), encoded by k141_25_10.
- L-Malate + NAD+ ⇌ H+ + NADH + Oxaloacetate in the cytosol. Malate dehydrogenase (EC 1.1.1.299, 1.1.1.37), encoded by k141_23_46 or k141_40_17.
- Acetyl-CoA + H2O + Oxaloacetate → Citrate + CoA + H+ in the cytosol. Citrate synthase (EC 2.3.3.1, 2.3.3.16, 2.3.3.3), encoded by k141_54_17.
- Citrate ⇌ Isocitrate in the cytosol. Aconitate hydratase (EC 4.2.1.3), encoded by k141_3_35 or k141_40_98 or (k141_3_34 and k141_3_35).
- Cis-Aconitate + H2O ⇌ Isocitrate in the cytosol. Aconitase (half-reaction B, Isocitrate hydro-lyase) (EC 4.2.1.3), encoded by k141_3_35 or k141_40_98.
- Isocitrate + NADP+ ⇌ 2-Oxoglutarate + CO2 + NADPH in the cytosol. Isocitrate dehydrogenase (NADP) (EC 1.1.1.42), encoded by k141_13_21 or k141_23_10.
- 2-Oxoglutarate + CoA + NAD+ → CO2 + NADH + Succinyl-CoA in the cytosol. 2-Oxogluterate dehydrogenase (EC 1.2.1.52, 1.2.4.2, 1.8.1.4, 2.3.1.61), encoded by k141_56_7 or k141_61_109.
- Citrate ⇌ Cis-Aconitate + H2O in the cytosol. Aconitase (half-reaction A, Citrate hydro-lyase) (EC 4.2.1.3), encoded by k141_3_35 or k141_40_98.
- FADH2 + Fumarate → FAD + Succinate in the cytosol. Succinate dehydrogenase (EC 1.3.5.1), encoded by k141_26_44 or (k141_26_44 and k141_26_45).

Subsystem: Citric Acid Cycle